Fatty acid synthesis in an organism or community that the file does not name
Subsystem of SRR9275060.asm1 (Gibbons-Lab/2021_microbiome_course_data), a genome-scale metabolic model of an organism or community that the file does not name. It holds 4 reactions and 7 genes.
The model file names no subsystems; reactions are grouped by the subsystem or pathway that their identifiers have in BiGG, VMH, KEGG or MetaCyc, so a group may be only a fragment of its pathway.

1. Fatty acid biosynthesis (n-C14:1)
   Dodecanoyl-ACP (n-C12:0ACP) + 2 H+ + Malonyl-[acyl-carrier protein] + NADPH -> Acyl carrier protein + CO2 + H2O + NADP+ + Cis-tetradec-7-enoyl-[acyl-carrier protein] (n-C14:1)  (cytosol)
   Genes: (k141_101_60 and k141_11_70 and k141_143_153 and k141_99_163) or (k141_101_60 and k141_143_153 and k141_176_57 and k141_99_163)
   MetaNetX MNXR99417

2. B-ketoacyl synthetase (octadecanoate), EC 2.3.1.41
   Acetyl-CoA + 23 H+ + 8 Malonyl CoA + 16 NADPH -> 8 CO2 + 9 CoA + 7 H2O + 16 NADP+ + Octadecanoate (n-C18:0)  (cytosol)
   Genes: (k141_143_153 and k141_176_4 and k141_176_57 and k141_99_163) or (k141_137_90 and k141_143_153 and k141_176_4 and k141_176_57 and k141_99_163)
   MetaNetX MNXR100911

3. B-ketoacyl synthetase (n-C18:1)
   Acetyl-CoA + 22 H+ + 8 Malonyl CoA + 15 NADPH -> 8 CO2 + 9 CoA + 7 H2O + 15 NADP+ + Octadecenoate (n-C18:1)  (cytosol)
   Genes: (k141_143_153 and k141_176_4 and k141_176_57 and k141_99_163) or (k141_137_90 and k141_143_153 and k141_176_4 and k141_176_57 and k141_99_163)
   MetaNetX MNXR100915

4. B-ketoacyl synthetase (n-C16:1)
   Acetyl-CoA + 19 H+ + 7 Malonyl CoA + 13 NADPH -> 7 CO2 + 8 CoA + 6 H2O + Hexadecenoate (n-C16:1) + 13 NADP+  (cytosol)
   Genes: (k141_143_153 and k141_176_4 and k141_176_57 and k141_99_163) or (k141_137_90 and k141_143_153 and k141_176_4 and k141_176_57 and k141_99_163)
   MetaNetX MNXR100923

Genes: k141_101_60, k141_11_70, k141_143_153, k141_99_163, k141_176_57, k141_176_4, k141_137_90